GCA_900200035.1 (dienerlab/2026_strain_course): PWY-8072
Organism: an organism or community that the file does not name
6 reactions and 5 genes.

1. alanine racemase (rxn00283_c0), EC 5.1.1.10, 5.1.1.1
   L-Alanine <-> D-Alanine  (cytosol)
   Genes: FZTC01000009_1_53 or FZTC01000019_1_606 or FZTC01000020_1_85 or FZTC01000023_1_73 or FZTC01000034_1_172
   KEGG R00401; MetaNetX MNXR95693

2. glutamine racemase (rxn00417_c0), EC 5.1.1.10, 5.1.1.1
   L-Glutamine <-> D-Glutamine  (cytosol)
   Genes: FZTC01000009_1_53 or FZTC01000019_1_606 or FZTC01000020_1_85 or FZTC01000023_1_73 or FZTC01000034_1_172
   KEGG R00579; MetaNetX MNXR106589

3. serine racemase (rxn00425_c0), EC 5.1.1.10, 5.1.1.1
   L-Serine <-> D-Serine  (cytosol)
   Genes: FZTC01000009_1_53 or FZTC01000019_1_606 or FZTC01000020_1_85 or FZTC01000023_1_73 or FZTC01000034_1_172
   KEGG R00589; MetaNetX MNXR104348

4. ornithine racemase (rxn00472_c0), EC 5.1.1.10, 5.1.1.1
   Ornithine <-> D-Ornithine  (cytosol)
   Genes: FZTC01000009_1_53 or FZTC01000019_1_606 or FZTC01000020_1_85 or FZTC01000023_1_73 or FZTC01000034_1_172
   KEGG R00672; MetaNetX MNXR106636

5. 2-Amino-3-mercaptopropionic acid racemase (rxn00652_c0), EC 5.1.1.10, 5.1.1.1
   L-Cysteine <-> D-Cysteine  (cytosol)
   Genes: FZTC01000009_1_53 or FZTC01000019_1_606 or FZTC01000020_1_85 or FZTC01000023_1_73 or FZTC01000034_1_172
   KEGG R00903; MetaNetX MNXR106740

6. amino-acid racemase (rxn05955_c0), EC 5.1.1.10, 5.1.1.1
   L-Amino acid <-> D-Amino acid  (cytosol)
   Genes: FZTC01000009_1_53 or FZTC01000019_1_606 or FZTC01000020_1_85 or FZTC01000023_1_73 or FZTC01000034_1_172
   KEGG R01265; MetaNetX MNXR106895